Skeletal Muscle ['T1(81414)'] (ACabbia/tissueModels-distance): Heparan sulfate degradation
Organism: an organism or community that the file does not name
3 reactions and 1 gene.
The model file names no subsystems; reactions are grouped by the subsystem or pathway that their identifiers have in BiGG, VMH, KEGG or MetaCyc, so a group may be only a fragment of its pathway.

1. N-acetylglucosamine-6-sulfatase, lysosomal (S6TASE1ly)
   H2O + heparan sulfate, free chain ⇌ H+ + heparan sulfate, degradation product 1 + sulfate  (lysosome)
   Genes: HGNC:4422

2. N-acetylglucosamine-6-sulfatase, lysosomal (S6TASE2ly)
   H2O + heparan sulfate, degradation product 5 ⇌ H+ + heparan sulfate, degradation product 6 + sulfate  (lysosome)
   Genes: HGNC:4422

3. N-acetylglucosamine-6-sulfatase, lysosomal (S6TASE3ly)
   H2O + heparan sulfate, degradation product 11 ⇌ H+ + heparan sulfate, degradation product 12 + sulfate  (lysosome)
   Genes: HGNC:4422